A KEGG organism pathway
Organism: Candidatus Nitrososphaera gargensis (Prokaryotes > Archaea > Nitrososphaerota > Nitrososphaera) (part 4 of 4)
Derived from the reference map by orthology, which does not show that the pathway is active here.

Further reactions:
  L-Glutamate <=> L-Glutamine. L-Glutamine + H2O <=> L-Glutamate + Ammonia (R00256, EC 3.5.1.2, 6.3.5.5). Catalysed by carbamoyl-phosphate synthase large subunit: Ngar_c14900, Ngar_c14960, carB, Ngar_c23250; carbamoyl-phosphate synthase small subunit: carA; phosphoribosylformylglycinamidine synthase subunit PurQ / glutaminase: purQ.
  L-Glutamate <=> D-Glutamate (R00260, EC 5.1.1.3). Catalysed by glutamate racemase: Ngar_c35500.
  L-Glutamate <=> (S)-1-Pyrroline-5-carboxylate. (S)-1-Pyrroline-5-carboxylate + NAD+ + 2 H2O <=> L-Glutamate + NADH + H+ (R00707, EC 1.2.1.88). Catalysed by 1-pyrroline-5-carboxylate dehydrogenase: rocA.
  2-Oxoglutarate <=> L-Glutamate. L-Glutamate + NAD+ + H2O <=> 2-Oxoglutarate + Ammonia + NADH + H+ (R00243, EC 1.4.1.3). Catalysed by glutamate dehydrogenase (NAD(P)+): gdhA.
  (4R)-4-Hydroxy-2-oxoglutarate <=> L-erythro-4-Hydroxyglutamate. L-erythro-4-Hydroxyglutamate + 2-Oxoglutarate <=> (4R)-4-Hydroxy-2-oxoglutarate + L-Glutamate (R05052, EC 2.6.1.1). Catalysed by aspartate aminotransferase: aspC.
  L-erythro-4-Hydroxyglutamate <=> L-1-Pyrroline-3-hydroxy-5-carboxylate. L-1-Pyrroline-3-hydroxy-5-carboxylate + NAD+ + 2 H2O <=> L-erythro-4-Hydroxyglutamate + NADH + H+ (R04444, EC 1.2.1.88). Catalysed by 1-pyrroline-5-carboxylate dehydrogenase: rocA.
  L-erythro-4-Hydroxyglutamate <=> L-1-Pyrroline-3-hydroxy-5-carboxylate. L-1-Pyrroline-3-hydroxy-5-carboxylate + NADP+ + 2 H2O <=> L-erythro-4-Hydroxyglutamate + NADPH + H+ (R04445, EC 1.2.1.88). Catalysed by 1-pyrroline-5-carboxylate dehydrogenase: rocA.
  L-erythro-4-Hydroxyglutamate <=> L-4-Hydroxyglutamate semialdehyde. L-erythro-4-Hydroxyglutamate + NADH + H+ <=> L-4-Hydroxyglutamate semialdehyde + NAD+ + H2O (R05051, EC 1.2.1.88). Catalysed by 1-pyrroline-5-carboxylate dehydrogenase: rocA.
  Glycine <=> L-2-Amino-3-oxobutanoic acid. Acetyl-CoA + Glycine <=> CoA + L-2-Amino-3-oxobutanoic acid (R00371, EC 2.3.1.29). Catalysed by glycine C-acetyltransferase: bioF (Ngar_c17580).
  Acetate <=> Acetyl adenylate. ATP + Acetate <=> Diphosphate + Acetyl adenylate (R00316, EC 6.2.1.1). Catalysed by acetyl-CoA synthetase: acsA1, acsA2.
  Acetyl adenylate <=> Acetyl-CoA. Acetyl adenylate + CoA <=> AMP + Acetyl-CoA (R00236, EC 6.2.1.1). Catalysed by acetyl-CoA synthetase: acsA1, acsA2.
  Acetyl phosphate <=> Acetate. Acetyl phosphate + H2O <=> Acetate + Orthophosphate (R00317, EC 3.6.1.7). Catalysed by acylphosphatase: acyP (Ngar_c30790).
  L-Cysteate <=> 3-Sulfopyruvate. L-Cysteate + 2-Oxoglutarate <=> 3-Sulfopyruvate + L-Glutamate (R02433, EC 2.6.1.1). Catalysed by aspartate aminotransferase: aspC.
  Pyruvate <=> Mercaptopyruvate. Mercaptopyruvate + Thioredoxin <=> Hydrogen sulfide + Pyruvate + Thioredoxin disulfide (R03105, EC 2.8.1.2). Catalysed by thiosulfate/3-mercaptopyruvate sulfurtransferase: Ngar_c06450, Ngar_c10380, Ngar_c21160, Ngar_c23680.
  Pyruvate <=> Acetate. Pyruvate + Ubiquinone + H2O <=> Acetate + Ubiquinol + CO2 (R03145, EC 1.2.5.1). Catalysed by pyruvate dehydrogenase (quinone): pox (Ngar_c26510).
  3-Sulfinylpyruvate <=> 3-Sulfino-L-alanine. 3-Sulfino-L-alanine + 2-Oxoglutarate <=> 3-Sulfinylpyruvate + L-Glutamate (R02619, EC 2.6.1.1). Catalysed by aspartate aminotransferase: aspC.
  L-Cysteine + [Enzyme]-cysteine <=> [Enzyme]-S-sulfanylcysteine. [Enzyme]-cysteine + L-Cysteine <=> [Enzyme]-S-sulfanylcysteine + L-Alanine (R07460, EC 2.8.1.7). Catalysed by cysteine desulfurase: iscS (Ngar_c01920).
  Mercaptopyruvate <=> L-Cysteine. L-Cysteine + 2-Oxoglutarate <=> Mercaptopyruvate + Glutamate (R00896, EC 2.6.1.1). Catalysed by aspartate aminotransferase: aspC.
  Phosphoenolpyruvate <=> Enolpyruvoyl-2-diphospho-5'-guanosine. Phosphoenolpyruvate + GTP <=> Enolpyruvoyl-2-diphospho-5'-guanosine + Diphosphate (R12646, EC 2.7.7.105). Catalysed by 2-phospho-L-lactate/phosphoenolpyruvate guanylyltransferase: cofC.
  Enolpyruvoyl-2-diphospho-5'-guanosine <=> Dehydro coenzyme F420-0. Enolpyruvoyl-2-diphospho-5'-guanosine + 7,8-Didemethyl-8-hydroxy-5-deazariboflavin <=> GMP + Dehydro coenzyme F420-0 (R12648, EC 2.7.8.28). Catalysed by LPPG:FO 2-phospho-L-lactate transferase: cofD.
  L-Threonine O-3-phosphate <=> D-1-Aminopropan-2-ol O-phosphate. L-Threonine O-3-phosphate <=> D-1-Aminopropan-2-ol O-phosphate + CO2 (R06530, EC 4.1.1.81). Catalysed by threonine-phosphate decarboxylase: Ngar_c01050.
  Glyoxylate <=> Glycolate. Glycolate + NAD+ <=> Glyoxylate + NADH + H+ (R00717, EC 1.1.1.26). Catalysed by glyoxylate reductase: gyaR.
  D-Glutamate <=> D-Glutamine. D-Glutamine + H2O <=> D-Glutamate + Ammonia (R01579, EC 3.5.1.2). Catalysed by phosphoribosylformylglycinamidine synthase subunit PurQ / glutaminase: purQ.
  4-Hydroxybutanoic acid <=> 4-Hydroxybutyryl-CoA. 4-Hydroxybutanoic acid + ATP + CoA <=> 4-Hydroxybutyryl-CoA + ADP + Orthophosphate (R10758, EC 6.2.1.56). Catalysed by 4-hydroxybutyrate---CoA ligase (ADP-forming): Ngar_c26620.
  2-Hydroxy-2,4-pentadienoate <=> 2-Hydroxy-6-oxonona-2,4-diene-1,9-dioate. 2-Hydroxy-2,4-pentadienoate + Succinate <=> 2-Hydroxy-6-oxonona-2,4-diene-1,9-dioate + H2O (R02603, EC 3.7.1.14). Catalysed by 2-hydroxy-6-oxonona-2,4-dienedioate hydrolase: Ngar_c32780, Ngar_c35080.
  2-Hydroxy-6-oxoocta-2,4,7-trienoate <=> 3-Vinylcatechol. 3-Vinylcatechol + Oxygen <=> 2-Hydroxy-6-oxoocta-2,4,7-trienoate (R05404, EC 1.13.11.2). Catalysed by catechol 2,3-dioxygenase: Ngar_c31130.
  (S)-3-Hydroxyisobutyrate <=> (S)-Methylmalonate semialdehyde. (S)-3-Hydroxyisobutyrate + NAD+ <=> (S)-Methylmalonate semialdehyde + NADH + H+ (R05066, EC 1.1.1.31). Catalysed by 3-hydroxyisobutyrate dehydrogenase: garR (Ngar_c10780).
  Itaconate <=> Itaconyl-CoA. ATP + Itaconate + CoA <=> ADP + Orthophosphate + Itaconyl-CoA (R02404, EC 6.2.1.5). Catalysed by succinyl-CoA synthetase alpha subunit: sucD; succinyl-CoA synthetase beta subunit: sucC.
  6-Deoxy-5-ketofructose 1-phosphate <=> 2-Amino-3,7-dideoxy-D-threo-hept-6-ulosonic acid. L-Aspartate 4-semialdehyde + 6-Deoxy-5-ketofructose 1-phosphate <=> 2-Amino-3,7-dideoxy-D-threo-hept-6-ulosonic acid + Hydroxypyruvaldehyde phosphate (R08568, EC 2.2.1.10). Catalysed by fructose-bisphosphate aldolase / 2-amino-3,7-dideoxy-D-threo-hept-6-ulosonate synthase: aroGFH.
  2-Amino-3,7-dideoxy-D-threo-hept-6-ulosonic acid <=> 3-Dehydroquinate. 2-Amino-3,7-dideoxy-D-threo-hept-6-ulosonic acid + H2O + NAD+ <=> 3-Dehydroquinate + Ammonia + NADH + H+ (R08569, EC 1.4.1.24). Catalysed by 3-dehydroquinate synthase II: aroB (Ngar_c16220).
  Guanosine 3',5'-bis(diphosphate) <=> GDP. Guanosine 3',5'-bis(diphosphate) + H2O <=> GDP + Diphosphate (R00336, EC 3.1.7.2). Catalysed by guanosine-3',5'-bis(diphosphate) 3'-pyrophosphohydrolase: Ngar_c35300.
  GTP <=> 3',5'-Cyclic GMP. GTP <=> 3',5'-Cyclic GMP + Diphosphate (R00434, EC 4.6.1.1). Catalysed by adenylate cyclase: Ngar_c00070, Ngar_c11880, Ngar_c23950.
  dGTP <=> dGMP. dGTP + H2O <=> dGMP + Diphosphate (R01855, EC 3.6.1.-). Catalysed by XTP/dITP diphosphohydrolase: Ngar_c01480.
  GTP <=> 2-Amino-5-formylamino-6-(5-phospho-D-ribosylamino)pyrimidin-4(3H)-one. GTP + 3 H2O <=> 2-Amino-5-formylamino-6-(5-phospho-D-ribosylamino)pyrimidin-4(3H)-one + 2 Orthophosphate (R07306, EC 3.5.4.29). Catalysed by GTP cyclohydrolase IIa: gch3 (Ngar_c32640).
  GTP <=> dGTP. GTP + Formate <=> dGTP + CO2 + H2O (R11633, EC 1.1.98.6). Catalysed by ribonucleoside-triphosphate reductase (formate): Ngar_c00240.
  Tetrahydrofolate <=> 10-Formyltetrahydrofolate. 10-Formyltetrahydrofolate + H2O <=> Formate + Tetrahydrofolate (R00944, EC 3.5.1.10). Catalysed by formyltetrahydrofolate deformylase: purU (Ngar_c22670).
  Folinic acid <=> 5,10-Methenyltetrahydrofolate. ATP + Folinic acid + H+ <=> ADP + Orthophosphate + 5,10-Methenyltetrahydrofolate (R02301, EC 6.3.3.2). Catalysed by 5-formyltetrahydrofolate cyclo-ligase: Ngar_c22590.
  Tetrahydrofolate <=> 5,10-Methenyltetrahydrofolate. 5'-Phosphoribosylglycinamide + 5,10-Methenyltetrahydrofolate + H2O <=> 5'-Phosphoribosyl-N-formylglycinamide + Tetrahydrofolate (R04326, EC 2.1.2.2). Catalysed by phosphoribosylglycinamide formyltransferase 1: purN.
  Thiosulfate <=> Sulfite. Thiosulfate + Cyanide ion <=> Sulfite + Thiocyanate (R01931, EC 2.8.1.1). Catalysed by thiosulfate/3-mercaptopyruvate sulfurtransferase: Ngar_c06450, Ngar_c10380, Ngar_c21160, Ngar_c23680.
  AMP <=> Adenine. AMP + Diphosphate <=> Adenine + 5-Phospho-alpha-D-ribose 1-diphosphate (R00190, EC 2.4.2.7). Catalysed by adenine phosphoribosyltransferase: apt (Ngar_c34410).
  P1,P4-Bis(5'-adenosyl)tetraphosphate <=> ATP. P1,P4-Bis(5'-adenosyl)tetraphosphate + H2O <=> ATP + AMP (R00184, EC 3.6.1.17). Catalysed by bis(5'-nucleosidyl)-tetraphosphatase: Ngar_c21350, Ngar_c34350.
  ATP <=> 3',5'-Cyclic AMP. ATP <=> 3',5'-Cyclic AMP + Diphosphate (R00089, EC 4.6.1.1). Catalysed by adenylate cyclase: Ngar_c00070, Ngar_c11880, Ngar_c23950.
  dADP <=> dAMP. ATP + dAMP <=> ADP + dADP (R01547, EC 2.7.4.3). Catalysed by adenylate kinase: adkA; adenylate kinase: Ngar_c32100.
  ATP <=> dATP. ATP + Formate <=> dATP + CO2 + H2O (R11634, EC 1.1.98.6). Catalysed by ribonucleoside-triphosphate reductase (formate): Ngar_c00240.
  Cob(I)yrinate a,c diamide <=> Adenosyl cobyrinate a,c diamide. Cob(I)yrinate a,c diamide + ATP <=> Adenosyl cobyrinate a,c diamide + Triphosphate (R05220, EC 2.5.1.17). Catalysed by cob(I)alamin adenosyltransferase: Ngar_c02530; cob(I)alamin adenosyltransferase: cobO.
  1-(5'-Phosphoribosyl)-5-amino-4-imidazolecarboxamide <=> 5-Amino-4-imidazolecarboxyamide. 1-(5'-Phosphoribosyl)-5-amino-4-imidazolecarboxamide + Diphosphate <=> 5-Amino-4-imidazolecarboxyamide + 5-Phospho-alpha-D-ribose 1-diphosphate (R04378, EC 2.4.2.7). Catalysed by adenine phosphoribosyltransferase: apt.
  D-Fructose 1-phosphate <=> Glycerone phosphate. D-Fructose 1-phosphate <=> Glycerone phosphate + D-Glyceraldehyde (R02568, EC 4.1.2.13). Catalysed by fructose 1,6-bisphosphate aldolase/phosphatase: fbp; fructose-bisphosphate aldolase / 2-amino-3,7-dideoxy-D-threo-hept-6-ulosonate synthase: aroGFH.
  Uridine <=> Uracil. Uridine + H2O <=> Uracil + D-Ribose (R01080, EC 3.2.2.3). Catalysed by uridine nucleosidase: Ngar_c25920.
  CDP <=> CMP. ATP + CMP <=> ADP + CDP (R00512, EC 2.7.4.25). Catalysed by CMP/dCMP kinase: Ngar_c02050.
  dUDP <=> dUMP. ATP + dUMP <=> ADP + dUDP (R02098, EC 2.7.4.9). Catalysed by dTMP kinase: Ngar_c26340.
  dUMP <=> dCMP. dCMP + H2O <=> dUMP + Ammonia (R01663, EC 3.5.4.12). Catalysed by dCMP deaminase: Ngar_c35110.
  dUTP <=> UTP. UTP + Formate <=> dUTP + CO2 + H2O (R11635, EC 1.1.98.6). Catalysed by ribonucleoside-triphosphate reductase (formate): Ngar_c00240.
  CTP <=> dCTP. CTP + Formate <=> dCTP + CO2 + H2O (R11636, EC 1.1.98.6). Catalysed by ribonucleoside-triphosphate reductase (formate): Ngar_c00240.
  L-Serine <=> 5,10-Methylenetetrahydromethanopterin. L-Serine + 5,6,7,8-Tetrahydromethanopterin <=> 5,10-Methylenetetrahydromethanopterin + Glycine + H2O (R09099, EC 2.1.2.1). Catalysed by glycine hydroxymethyltransferase: glyA.
  Protoporphyrin <=> Magnesium protoporphyrin. ATP + Protoporphyrin + Magnesium cation + H2O <=> ADP + Orthophosphate + Magnesium protoporphyrin + 2 H+ (R03877, EC 6.6.1.1). Catalysed by magnesium chelatase subunit I: Ngar_c21850.
  Heme <=> Heme O. Heme + H2O + trans,trans-Farnesyl diphosphate <=> Heme O + Diphosphate (R07411, EC 2.5.1.141). Catalysed by heme o synthase: ctaB1 (Ngar_c01150), ctaB2 (Ngar_c18810).
  alpha-D-Ribose 1-phosphate <=> D-Ribose 5-phosphate (R01057, EC 5.4.2.2). Catalysed by phosphomannomutase / phosphoglucomutase: glmM.
  Riboflavin <=> FMN. CTP + Riboflavin <=> CDP + FMN (R08574, EC 2.7.1.161). Catalysed by riboflavin kinase, archaea type: rfk (Ngar_c19280).
  Thiamin diphosphate <=> Thiamin triphosphate. Thiamin diphosphate + ADP <=> Thiamin triphosphate + AMP (R11319, EC 2.7.4.3). Catalysed by adenylate kinase: adkA.
  Inositol 1-phosphate <=> myo-Inositol. Inositol 1-phosphate + H2O <=> myo-Inositol + Orthophosphate (R01185, EC 3.1.3.25). Catalysed by myo-inositol-1(or 4)-monophosphatase: Ngar_c32550.
  2-Polyprenyl-6-methoxy-1,4-benzoquinone <=> 2-Polyprenyl-3-methyl-6-methoxy-1,4-benzoquinone. 2-Polyprenyl-6-methoxy-1,4-benzoquinone + S-Adenosyl-L-methionine <=> 2-Polyprenyl-3-methyl-6-methoxy-1,4-benzoquinone + S-Adenosyl-L-homocysteine (R08774). Catalysed by demethylmenaquinone methyltransferase / 2-methoxy-6-polyprenyl-1,4-benzoquinol methylase: ubiE1, ubiE2.
  Nicotinate D-ribonucleoside <=> Nicotinate. Nicotinate D-ribonucleoside + H2O <=> Nicotinate + D-Ribose (R10046, EC 3.2.2.3). Catalysed by uridine nucleosidase: Ngar_c25920.
  NAD+ <=> NADP+. ATP + NAD+ <=> ADP + NADP+ (R00104, EC 2.7.1.23). Catalysed by NAD+ kinase: Ngar_c16560, Ngar_c20550, Ngar_c23780.
  dCDP <=> dCMP. ATP + dCMP <=> ADP + dCDP (R01665, EC 2.7.4.25). Catalysed by CMP/dCMP kinase: Ngar_c02050.
  GDP-mannose <=> 2-(alpha-D-Mannosyl)-3-phosphoglycerate. GDP-mannose + 3-Phospho-D-glycerate <=> GDP + 2-(alpha-D-Mannosyl)-3-phosphoglycerate (R05768, EC 2.4.1.217). Catalysed by mannosyl-3-phosphoglycerate synthase: mngA1 (Ngar_c16030), mngA2 (Ngar_c27190).
  L-Alanine <=> Pyruvate. L-Alanine + NAD+ + H2O <=> Pyruvate + Ammonia + NADH + H+ (R00396, EC 1.4.1.1). Catalysed by alanine dehydrogenase: ald (Ngar_c12550).
  2,3-Dihydroxytoluene <=> 2-Hydroxy-6-keto-2,4-heptadienoate. 2,3-Dihydroxytoluene + Oxygen <=> 2-Hydroxy-6-keto-2,4-heptadienoate (R04089, EC 1.13.11.2). Catalysed by catechol 2,3-dioxygenase: Ngar_c31130.
  Links Coenzyme M + 5-Methyl-H4SPT and 2-(Methylthio)ethanesulfonate + Tetrahydrosarcinapterin. 5-Methyl-H4SPT + Coenzyme M + 2 Sodium cation(side 1) <=> Tetrahydrosarcinapterin + 2-(Methylthio)ethanesulfonate + 2 Sodium cation(side 2) (R12291, EC 7.2.1.4). Catalysed by tetrahydromethanopterin S-methyltransferase subunit A: Ngar_c18160.
  Indole <=> L-Tryptophan. L-Serine + Indole <=> L-Tryptophan + H2O (R00674, EC 4.2.1.20). Catalysed by tryptophan synthase alpha chain: trpA; tryptophan synthase beta chain: trpB.
  D-Glucono-1,5-lactone <=> beta-D-Glucose. beta-D-Glucose + NAD+ <=> D-Glucono-1,5-lactone + NADH + H+ (R01520, EC 1.1.1.47). Catalysed by glucose 1-dehydrogenase: gdh (Ngar_c06980).
  D-Glucono-1,5-lactone <=> beta-D-Glucose. beta-D-Glucose + NADP+ <=> D-Glucono-1,5-lactone + NADPH + H+ (R01521, EC 1.1.1.47). Catalysed by glucose 1-dehydrogenase: gdh.
  O-Phospho-L-serine <=> L-Cysteine. O-Phospho-L-serine + Hydrogen sulfide <=> L-Cysteine + Orthophosphate (R07274, EC 2.5.1.47). Catalysed by cysteine synthase: cysM1.
  7,8-Diaminononanoate <=> 8-Amino-7-(carboxyamino)nonanoate. 7,8-Diaminononanoate + CO2 <=> 8-Amino-7-(carboxyamino)nonanoate (R12933, EC 6.3.3.3). Catalysed by dethiobiotin synthetase: bioD.
  Biotin <=> Biotinyl-5'-AMP. ATP + Biotin <=> Diphosphate + Biotinyl-5'-AMP (R01074, EC 6.3.4.15). Catalysed by BirA family transcriptional regulator, biotin operon repressor / biotin---[acetyl-CoA-carboxylase] ligase: birA (Ngar_c15990).
  Biotinyl-5'-AMP <=> Holo-[carboxylase]. Biotinyl-5'-AMP + Apo-[carboxylase] <=> AMP + Holo-[carboxylase] (R05145, EC 6.3.4.15). Catalysed by BirA family transcriptional regulator, biotin operon repressor / biotin---[acetyl-CoA-carboxylase] ligase: birA.
  Urea <=> HCO3-. Urea + 2 H2O <=> HCO3- + 2 Ammonia (R13420, EC 3.5.1.5). Catalysed by urease subunit alpha: ureC (Ngar_c06130); urease subunit beta: ureB (Ngar_c06120); urease subunit gamma: ureA (Ngar_c06110).
  4a-Hydroxytetrahydrobiopterin <=> Dihydrobiopterin. 4a-Hydroxytetrahydrobiopterin <=> Dihydrobiopterin + H2O (R04734, EC 4.2.1.96). Catalysed by 4a-hydroxytetrahydrobiopterin dehydratase: Ngar_c26520, Ngar_c33660.
  O-Acetyl-L-serine <=> S-Sulfo-L-cysteine. O-Acetyl-L-serine + Thiosulfate <=> S-Sulfo-L-cysteine + Acetate (R03132, EC 2.5.1.144). Catalysed by S-sulfo-L-cysteine synthase (O-acetyl-L-serine-dependent): cysM2 (Ngar_c21750).
  Reduced FMN <=> Dimethylbenzimidazole. Reduced FMN + Oxygen <=> Dimethylbenzimidazole + D-Erythrose 4-phosphate + H2O (R09083, EC 1.13.11.79). Catalysed by 5,6-dimethylbenzimidazole synthase: Ngar_c24770.
  Reduced FMN <=> Prenylated FMNH2. Dimethylallyl phosphate + Reduced FMN <=> Prenylated FMNH2 + Orthophosphate (R11225, EC 2.5.1.129). Catalysed by flavin prenyltransferase: Ngar_c34480.
  Ureidoacrylate <=> Aminoacrylate. Ureidoacrylate + H2O <=> Aminoacrylate + Carbamate (R09980, EC 3.5.1.110). Catalysed by ureidoacrylate peracid hydrolase: Ngar_c11800, Ngar_c15070.
  Propanoate <=> Propanoyl-CoA. ATP + Propanoate + CoA <=> AMP + Diphosphate + Propanoyl-CoA (R00925, EC 6.2.1.1). Catalysed by acetyl-CoA synthetase: acsA1, acsA2.
  myo-Inositol 4-phosphate <=> myo-Inositol. myo-Inositol 4-phosphate + H2O <=> myo-Inositol + Orthophosphate (R01186, EC 3.1.3.25). Catalysed by myo-inositol-1(or 4)-monophosphatase: Ngar_c32550.
  3,4-Dihydroxymandelaldehyde <=> 3,4-Dihydroxyphenylethyleneglycol. 3,4-Dihydroxyphenylethyleneglycol + NAD+ <=> 3,4-Dihydroxymandelaldehyde + NADH + H+ (R04880, EC 1.1.1.1). Catalysed by alcohol dehydrogenase, propanol-preferring: adh2, adh3, adh4.
  Creatinine <=> Creatine. Creatinine + H2O <=> Creatine (R01884, EC 3.5.2.10). Catalysed by creatinine amidohydrolase: Ngar_c22660.
  N-Methylhydantoin <=> N-Carbamoylsarcosine. ATP + N-Methylhydantoin + 2 H2O <=> ADP + Orthophosphate + N-Carbamoylsarcosine (R03187, EC 3.5.2.14). Catalysed by N-methylhydantoinase A: Ngar_c20710.
  L-Glutamate 5-semialdehyde <=> L-Glutamate. L-Glutamate 5-semialdehyde + NAD+ + H2O <=> L-Glutamate + NADH + H+ (R00245, EC 1.2.1.88). Catalysed by 1-pyrroline-5-carboxylate dehydrogenase: rocA.
  D-Glucose 6-phosphate <=> 1D-myo-Inositol 3-phosphate (R07324, EC 5.5.1.4). Catalysed by myo-inositol-1-phosphate synthase: ino1 (Ngar_c19060), Ngar_c21650.
  Cys-Gly <=> Glycine + L-Cysteine. Cys-Gly + H2O <=> L-Cysteine + Glycine (R00899, EC 3.4.11.1, 3.4.11.2). Catalysed by leucyl aminopeptidase: pepA (Ngar_c34750); aminopeptidase N: Ngar_c35070.
  R-S-Cysteinylglycine <=> S-Substituted L-cysteine. R-S-Cysteinylglycine + H2O <=> S-Substituted L-cysteine + Glycine (R04951, EC 3.4.11.1, 3.4.11.2). Catalysed by leucyl aminopeptidase: pepA; aminopeptidase N: Ngar_c35070.
  L-Fuculose 1-phosphate <=> Glycerone phosphate. L-Fuculose 1-phosphate <=> Glycerone phosphate + (S)-Lactaldehyde (R02262, EC 4.1.2.17). Catalysed by L-fuculose-phosphate aldolase: Ngar_c16480.
  L-Asparagine <=> L-Aspartate. L-Asparagine + H2O <=> L-Aspartate + Ammonia (R00485, EC 3.5.1.1). Catalysed by L-asparaginase / beta-aspartyl-peptidase: Ngar_c32850.
  L-Asparagine <=> L-Aspartate. ATP + L-Aspartate + L-Glutamine + H2O <=> AMP + Diphosphate + L-Asparagine + L-Glutamate (R00578, EC 6.3.5.4). Catalysed by asparagine synthase (glutamine-hydrolysing): asnB1 (Ngar_c05880), Ngar_c25050, Ngar_c29380.
  ITP <=> IMP. ITP + H2O <=> IMP + Diphosphate (R00720, EC 3.6.1.66). Catalysed by XTP/dITP diphosphohydrolase: Ngar_c01480.
  ITP <=> IDP. ATP + IDP <=> ADP + ITP (R00722, EC 2.7.4.6). Catalysed by nucleoside-diphosphate kinase: Ngar_c28280.
  Ethanol <=> Acetaldehyde. Ethanol + NAD+ <=> Acetaldehyde + NADH + H+ (R00754, EC 1.1.1.1). Catalysed by alcohol dehydrogenase, propanol-preferring: adh2, adh3, adh4.
  D-Sorbitol <=> D-Fructose. D-Sorbitol + NAD+ <=> D-Fructose + NADH + H+ (R00875, EC 1.1.1.14). Catalysed by L-iditol 2-dehydrogenase: Ngar_c07110, Ngar_c22330.
  P1,P4-Bis(5'-uridyl) tetraphosphate <=> UTP. P1,P4-Bis(5'-uridyl) tetraphosphate + H2O <=> UTP + UMP (R00969, EC 3.6.1.17). Catalysed by bis(5'-nucleosidyl)-tetraphosphatase: Ngar_c21350, Ngar_c34350.
  Dolichyl phosphate D-mannose <=> GDP-mannose + Dolichyl phosphate. GDP-mannose + Dolichyl phosphate <=> GDP + Dolichyl phosphate D-mannose (R01009, EC 2.4.1.83). Catalysed by dolichol-phosphate mannosyltransferase: dpm (Ngar_c18120).
  D-Ribose <=> D-Ribose 5-phosphate. ATP + D-Ribose <=> ADP + D-Ribose 5-phosphate (R01051, EC 2.7.1.15). Catalysed by ribokinase: Ngar_c25930.
  ADP-ribose <=> D-Ribose 5-phosphate. ADP-ribose + H2O <=> AMP + D-Ribose 5-phosphate (R01054, EC 3.6.1.13, 3.6.1.-). Catalysed by ADP-ribose diphosphatase: nudF1 (Ngar_c04850), Ngar_c26450.
  P1,P4-Bis(5'-guanosyl) tetraphosphate <=> GTP. P1,P4-Bis(5'-guanosyl) tetraphosphate + H2O <=> GTP + GMP (R01232, EC 3.6.1.17). Catalysed by bis(5'-nucleosidyl)-tetraphosphatase: Ngar_c21350, Ngar_c34350.
  Nicotinamide-beta-riboside <=> Nicotinamide. Nicotinamide-beta-riboside + H2O <=> Nicotinamide + D-Ribose (R01273, EC 3.2.2.3). Catalysed by uridine nucleosidase: Ngar_c25920.
  Cob(I)alamin <=> Cobamide coenzyme. ATP + Cob(I)alamin <=> Triphosphate + Cobamide coenzyme (R01492, EC 2.5.1.17). Catalysed by cob(I)alamin adenosyltransferase: Ngar_c02530; cob(I)alamin adenosyltransferase: cobO.
  (R)-S-Lactoylglutathione <=> (R)-Lactate. (R)-S-Lactoylglutathione + H2O <=> Glutathione + (R)-Lactate (R01736, EC 3.1.2.6). Catalysed by hydroxyacylglutathione hydrolase: gloB (Ngar_c14250).
  Nicotinamide D-ribonucleotide <=> NAD+. ATP + Nicotinamide D-ribonucleotide <=> Diphosphate + NAD+ (R00137, EC 2.7.7.1). Catalysed by nicotinamide-nucleotide adenylyltransferase: Ngar_c07560, Ngar_c32300.
  (R)-S-Lactoylglutathione <=> Methylglyoxal. (R)-S-Lactoylglutathione <=> Glutathione + Methylglyoxal (R02530, EC 4.4.1.5). Catalysed by lactoylglutathione lyase: Ngar_c18340.
  2-Deoxy-D-ribose 5-phosphate <=> Deoxyribose. 2-Deoxy-D-ribose 5-phosphate + ADP <=> Deoxyribose + ATP (R02750, EC 2.7.1.15). Catalysed by ribokinase: Ngar_c25930.
  3-Oxoacyl-[acyl-carrier protein] <=> (3R)-3-Hydroxyacyl-[acyl-carrier protein]. (3R)-3-Hydroxyacyl-[acyl-carrier protein] + NADP+ <=> 3-Oxoacyl-[acyl-carrier protein] + NADPH + H+ (R02767, EC 1.1.1.100). Catalysed by 3-oxoacyl-[acyl-carrier protein] reductase: Ngar_c11430, fabG2.
  P1,P4-Bis(5'-xanthosyl) tetraphosphate <=> XTP. P1,P4-Bis(5'-xanthosyl) tetraphosphate + H2O <=> XTP + Xanthosine 5'-phosphate (R02805, EC 3.6.1.17). Catalysed by bis(5'-nucleosidyl)-tetraphosphatase: Ngar_c21350, Ngar_c34350.
  XTP <=> Xanthosine 5'-phosphate. XTP + H2O <=> Xanthosine 5'-phosphate + Diphosphate (R02720, EC 3.6.1.66). Catalysed by XTP/dITP diphosphohydrolase: Ngar_c01480.
  Vinylacetyl-CoA <=> Crotonoyl-CoA (R03031, EC 5.3.3.3). Catalysed by 4-hydroxybutyryl-CoA dehydratase / vinylacetyl-CoA-Delta-isomerase: Ngar_c34390.
  Cyanate <=> Carbamate. Cyanate + H+ + HCO3- <=> CO2 + Carbamate (R03546, EC 4.2.1.104). Catalysed by cyanate lyase: cynS (Ngar_c31480).
  Carbamate <=> Carbamoyl phosphate. ATP + Carbamate <=> ADP + Carbamoyl phosphate (R01395, EC 6.3.5.5). Catalysed by carbamoyl-phosphate synthase large subunit: Ngar_c14900, Ngar_c14960, carB, Ngar_c23250; carbamoyl-phosphate synthase small subunit: carA.
  L-Selenocysteine <=> L-Alanine + Hydrogen selenide. L-Selenocysteine + Reduced acceptor <=> Hydrogen selenide + L-Alanine + Acceptor (R03599, EC 4.4.1.16). Catalysed by cysteine desulfurase / selenocysteine lyase: sufS (Ngar_c10870), Ngar_c28110.
  Glutaminyl-tRNA <=> L-Glutamyl-tRNA(Gln). Glutaminyl-tRNA + L-Glutamate + Orthophosphate + ADP <=> L-Glutamyl-tRNA(Gln) + L-Glutamine + ATP + H2O (R03905, EC 6.3.5.7). Catalysed by aspartyl-tRNA(Asn)/glutamyl-tRNA(Gln) amidotransferase subunit A: gatA (Ngar_c02710); aspartyl-tRNA(Asn)/glutamyl-tRNA(Gln) amidotransferase subunit B: gatB (Ngar_c02700); aspartyl-tRNA(Asn)/glutamyl-tRNA(Gln) amidotransferase subunit C: gatC (Ngar_c02720); glutamyl-tRNA(Gln) amidotransferase subunit E: gatE (Ngar_c07460); glutamyl-tRNA(Gln) amidotransferase subunit D: gatD (Ngar_c07470).
  Phenylpropanoate <=> cis-3-(Carboxy-ethyl)-3,5-cyclo-hexadiene-1,2-diol. Phenylpropanoate + Oxygen + NADH + H+ <=> cis-3-(Carboxy-ethyl)-3,5-cyclo-hexadiene-1,2-diol + NAD+ (R06782, EC 1.14.12.19). Catalysed by 3-phenylpropionate/trans-cinnamate dioxygenase ferredoxin component: Ngar_c10860.
  Selenohomocysteine <=> L-Selenomethionine. Selenohomocysteine + 5-Methyltetrahydropteroyltri-L-glutamate <=> L-Selenomethionine + Tetrahydropteroyltri-L-glutamate (R09365, EC 2.1.1.13). Catalysed by 5-methyltetrahydrofolate--homocysteine methyltransferase: metH1, metH2.
  L-Selenomethionine <=> Selenomethionyl-tRNA(Met). ATP + L-Selenomethionine + tRNA(Met) <=> AMP + Diphosphate + Selenomethionyl-tRNA(Met) (R04773, EC 6.1.1.10). Catalysed by methionyl-tRNA synthetase: metG (Ngar_c32290).
  trans-3-Chloroallyl aldehyde <=> trans-3-Chloro-2-propene-1-ol. trans-3-Chloro-2-propene-1-ol + NAD+ <=> trans-3-Chloroallyl aldehyde + NADH + H+ (R05233, EC 1.1.1.1). Catalysed by alcohol dehydrogenase, propanol-preferring: adh2, adh3, adh4.
  cis-3-Chloroallyl aldehyde <=> cis-3-Chloro-2-propene-1-ol. cis-3-Chloro-2-propene-1-ol + NAD+ <=> cis-3-Chloroallyl aldehyde + NADH + H+ (R05234, EC 1.1.1.1). Catalysed by alcohol dehydrogenase, propanol-preferring: adh2, adh3, adh4.
  4-Chlorocatechol <=> 5-Chloro-2-hydroxymuconic semialdehyde. 4-Chlorocatechol + Oxygen <=> 5-Chloro-2-hydroxymuconic semialdehyde (R05406, EC 1.13.11.2). Catalysed by catechol 2,3-dioxygenase: Ngar_c31130.
  Cobalt-precorrin 3 <=> Cobalt-precorrin 4. Cobalt-precorrin 3 + S-Adenosyl-L-methionine <=> Cobalt-precorrin 4 + S-Adenosyl-L-homocysteine (R05809, EC 2.1.1.131). Catalysed by precorrin-3B C17-methyltransferase / cobalt-factor III methyltransferase: cbiHC.
  (S)-2-Aminobutanoate <=> 2-Oxobutanoate. (S)-2-Aminobutanoate + 2-Oxoglutarate <=> 2-Oxobutanoate + L-Glutamate (R10991, EC 2.6.1.42). Catalysed by branched-chain amino acid aminotransferase: ilvE1, ilvE2.

Other genes on the map:
  Ngar_c34890: hypothetical protein [K02107]
  atpA (Ngar_c31900): archaeal A1A0-type ATP synthase, subunit [K02117; EC 7.1.2.2, 7.2.2.1]
  atpB (Ngar_c31910): archaeal A1A0-type ATP synthase, subunit [K02118]
  atpC (Ngar_c31950): archaeal A1A0-type ATP synthase, subunit [K02119]
  atpD (Ngar_c31920): archaeal A1A0-type ATP synthase, subunit [K02120]
  atpE (Ngar_c31890): archaeal A1A0-type ATP synthase, subunit E [K02121]
  atpF (Ngar_c16470): archaeal A1A0-type ATP synthase, subunit F [K02122]
  atpI (Ngar_c31940): archaeal A1A0-type ATP synthase, subunit I [K02123]
  coxA (Ngar_c25640): heme-copper oxidase subunit I [K02274; EC 7.1.1.9]
  coxB (Ngar_c25630): putative heme-copper oxidase subunit II [K02275; EC 7.1.1.9]
  Ngar_c19320: CoA-binding protein [K18594; EC 6.2.1.-]
  Ngar_c02630: LOR/SDH bifunctional protein [K28013; EC 4.3.1.12]

Name of this pathway: Metabolic pathways - Candidatus Nitrososphaera gargensis
KEGG pathway nga01100

Modules complete in this genome:
  Valine/isoleucine biosynthesis, pyruvate => valine / 2-oxobutanoate => isoleucine (M00019)
  C10-C20 isoprenoid biosynthesis, bacteria (M00364)
  C10-C20 isoprenoid biosynthesis, archaea (M00365)
  Lysine biosynthesis, mediated by LysW, 2-aminoadipate => lysine (M00031)
  Adenine ribonucleotide biosynthesis, IMP => ADP,ATP (M00049)
  Pyrimidine ribonucleotide biosynthesis, UMP => UDP/UTP,CDP/CTP (M00052)
  Succinate dehydrogenase, prokaryotes (M00149)
  Citrate cycle, first carbon oxidation, oxaloacetate => 2-oxoglutarate (M00010)
  Gluconeogenesis, oxaloacetate => fructose-6P (M00003)
  PRPP biosynthesis, ribose-5P => PRPP (M00005)
  Threonine biosynthesis, aspartate => homoserine => threonine (M00018)
  F420 biosynthesis, archaea (M00378)
  Assimilatory sulfate reduction, sulfate => H2S (M00176)
  Isoleucine biosynthesis, threonine => 2-oxobutanoate => isoleucine (M00570)
  Leucine biosynthesis, 2-oxoisovalerate => 2-oxoisocaproate (M00432)
  C5 isoprenoid biosynthesis, mevalonate pathway, archaea (M00849)
  Arginine biosynthesis, ornithine => arginine (M00844)
  Proline degradation, proline => glutamate (M00970)
  Pyridoxal phosphate biosynthesis, R5P + glyceraldehyde-3P + glutamine => pyridoxal-P (M00916)
  Thiamine biosynthesis, archaea, AIR (+ NAD+) => TMP/TPP (M00896)
  GDP-Man biosynthesis, Fru-6P => GDP-Man (M01000)

Related pathways:
  Glycolysis / Gluconeogenesis; Citrate cycle (TCA cycle); Pentose phosphate pathway; Pentose and glucuronate interconversions; Fructose and mannose metabolism; Galactose metabolism; Fatty acid biosynthesis; Fatty acid degradation; Ubiquinone and other terpenoid-quinone biosynthesis; Oxidative phosphorylation; Arginine biosynthesis; Purine metabolism; Pyrimidine metabolism; Alanine, aspartate and glutamate metabolism; Glycine, serine and threonine metabolism; Monobactam biosynthesis; Cysteine and methionine metabolism; Valine, leucine and isoleucine degradation; Valine, leucine and isoleucine biosynthesis; Lysine biosynthesis; Lysine degradation; Arginine and proline metabolism; Histidine metabolism; Tyrosine metabolism; Phenylalanine metabolism; Chlorocyclohexane and chlorobenzene degradation; Benzoate degradation; Fluorobenzoate degradation; Phenylalanine, tyrosine and tryptophan biosynthesis; Novobiocin biosynthesis; beta-Alanine metabolism; Selenocompound metabolism; Cyanoamino acid metabolism; D-Amino acid metabolism; Glutathione metabolism; Amino sugar and nucleotide sugar metabolism; Streptomycin biosynthesis; O-Antigen repeat unit biosynthesis; Exopolysaccharide biosynthesis; Teichoic acid biosynthesis; Glycerolipid metabolism; Inositol phosphate metabolism; Glycerophospholipid metabolism; Pyruvate metabolism; Xylene degradation; Toluene degradation; Chloroalkane and chloroalkene degradation; Naphthalene degradation; Aminobenzoate degradation; Glyoxylate and dicarboxylate metabolism; Propanoate metabolism; Butanoate metabolism; C5-Branched dibasic acid metabolism; One carbon pool by folate; Methane metabolism; Carbon fixation by Calvin cycle; Other carbon fixation pathways; Thiamine metabolism; Riboflavin metabolism; Vitamin B6 metabolism; Nicotinate and nicotinamide metabolism; Pantothenate and CoA biosynthesis; Biotin metabolism; Folate biosynthesis; Porphyrin metabolism; Terpenoid backbone biosynthesis; Nitrogen metabolism; Sulfur metabolism
